One subsystem of Path2Models BMID000000141127, a genome-scale metabolic model of Taylorella asinigenitalis (strain MCE3): 1 reaction and 1 gene.
The model assigns no subsystems; reactions are grouped by the KEGG pathway of their KEGG reaction, so a group may be only a fragment of its pathway. Arrows are two-way because the pipeline did not curate directions.

- glutarate(2-) + CoA + ATP ⇌ glutaryl-CoA(5-) + ADP + phosphate in the intracellular. Glutarate:CoA ligase (ADP-forming) (EC 6.2.1.6), encoded by MetaCyc_GH5G_1539_MONOMER. KEGG R02402.

Subsystem: Fatty acid degradation